One subsystem of C_acetobutylicum (DriesClose/Validation-PaRMMoSaHN), a genome-scale metabolic model of an organism or community that the file does not name: 3 reactions and 2 genes.

1. Formate:tetrahydrofolate ligase (ADP-forming), EC 6.3.4.3
   ATP + Formate + Tetrahydrofolate -> Phosphate + ADP + 10-Formyltetrahydrofolate  (cytosol)
   Genes: BCPNCO_16350
   KEGG R00943; MetaNetX MNXR99672

2. 5,10-Methenyltetrahydrofolate 5-hydrolase(decyclizing), EC 3.5.4.9
   H2O + 5-10-Methenyltetrahydrofolate <-> H+ + 10-Formyltetrahydrofolate  (cytosol)
   Genes: BCPNCO_10700
   KEGG R01655; MetaNetX MNXR101748

3. 5,10-methylenetetrahydrofolate:NADP+ oxidoreductase, EC 1.5.1.5
   NADP + 5-10-Methylenetetrahydrofolate <-> NADPH + 5-10-Methenyltetrahydrofolate  (cytosol)
   Genes: BCPNCO_10700
   KEGG R01220; MetaNetX MNXR101749

Subsystem: formate assimilation into 5,10-methylenetetrahydrofolate